# RNA degradation - Saccharolobus solfataricus SULA
KEGG pathway ssoa03018
Organism: Saccharolobus solfataricus SULA (Prokaryotes > Archaea > Thermoproteota > Saccharolobus)
The steps and any description are KEGG's general ones. This genome's genes are matched to them by orthology.
Class: Genetic Information Processing > Folding, sorting and degradation

## Genes
SULA_1312: S1 RNA-binding domain-containing protein [K07573]
SULA_1819: RNA-binding protein [K03679]
SULA_1817: exosome complex protein Rrp42 [K12589]
SULA_1818: exosome complex exonuclease Rrp41 [K11600]
SULA_1925: phosphopyruvate hydratase [K01689; EC 4.2.1.11]
